Pathway: Nitrogen cycle - Brooklawnia propionicigenes
KEGG pathway broo01310
Organism: Brooklawnia propionicigenes (Prokaryotes > Bacteria > Actinomycetota > Brooklawnia)
The steps and any description are KEGG's general ones. This genome's genes are matched to them by orthology.
Class: Pathway map

[Reactions]
- Nitrite => Ammonia. Ammonia + 2 H2O + 6 Ferricytochrome c <=> Nitrite + 6 Ferrocytochrome c + 6 H+ (R05712, EC 1.7.2.2). Catalysed by nitrite reductase (cytochrome c-552): brsh051_18460; cytochrome c nitrite reductase small subunit: nrfH (brsh051_18450).
